One subsystem of iJL208 with inactive CHTNDAe (jclachance/iJL208), a genome-scale metabolic model of an organism or community that the file does not name: 15 reactions and 13 genes.

reaction | equation | compartment | EC | gene rule | PMID
Phosphatidate cytidylyltransferase (C18:0,C18:0) | CTP + H+ + 1,2-dioctadecanoyl-sn-glycerol 3-phosphate/Phosphatidic acid -> CDPdiacylglycerol + Diphosphate | cytosol | - | cdsA [Mfl286] | -
CDP-diacylglycerol: myo-inositol 3-phosphatidyltransferase | CDPdiacylglycerol + Myo-Inositol <-> CMP + 2 H+ + 1-Phosphatidyl-D-myo-inositol | cytosol | - | - | -
Phosphatidylinositol kinase (Lumped Mesoplama florum) | 3 ATP + 1-Phosphatidyl-D-myo-inositol -> 3 ADP + 3 H+ + Phosphatidylinositol 3,4,5-triphosphate | cytosol | - | Mfl616 | -
Lysophospholipase (Mesoplama florum) | H2O + Phosphatidylinositol 3,4,5-triphosphate -> H+ + LysoPhosphatidylinositol 3,4,5-triphosphate + Octadecanoate (n-C18:0) | cytosol | - | Mfl099 or Mfl315 or Mfl325 or Mfl474 | -
Acyl-[acyl-carrier-protein] synthetase (n-C18:0) | acyl carrier protein + ATP + Octadecanoate (n-C18:0) <-> AMP + Octadecanoyl-ACP (n-C18:0ACP) + Diphosphate | cytosol | 6.2.1.20 | Mfl607 | -
Diacylglycerol acyltransferase | 1,2-Diacyl-sn-glycerol + Octadecanoyl-ACP (n-C18:0ACP) <-> acyl carrier protein + Triacylglycerol (Mesoplasma florum) | cytosol | - | - | -
[acyl-carrier-protein] phosphodiesterase | acyl carrier protein + H2O -> apoprotein + H+ + Pantetheine 4'-phosphate | cytosol | 3.1.4.14 | acpD [Mfl052] | -
acyl-carrier protein synthase | apoprotein + CoA -> acyl carrier protein + H+ + Adenosine 3',5'-bisphosphate | cytosol | 2.7.8.7 | acpS [Mfl384] | -
Cardiolipin Synthase | CDPdiacylglycerol + Phosphatidylglycerol -> Cardiolipin + CMP + H+ | cytosol | - | Mfl626 | -
Phosphatidylglycerol synthase | CDPdiacylglycerol + Glycerol 3-phosphate -> CMP + H+ + Phosphatidylglycerophosphate | cytosol | - | pgsA [Mfl663] | -
Phosphatidylglycerol phosphate phosphatase | H2O + Phosphatidylglycerophosphate -> Phosphatidylglycerol + Phosphate | cytosol | - | Mfl465 | -
Phosphatidylserine synthase (Mesoplasma florum) | CDPdiacylglycerol + L-Serine -> CMP + H+ + Phosphatidylserine | cytosol | - | - | -
Choline kinase | ATP + Choline <-> ADP + Choline phosphate + H+ | cytosol | 2.7.1.32 | Mfl376 | -
Choline phosphate cytididyltransferase | Choline phosphate + CTP + H+ <-> CDPcholine + Diphosphate | cytosol | 2.7.7.15 | - | -
Diacylglycerol cholinephosphotransferase | 1,2-Diacyl-sn-glycerol + CDPcholine <-> CMP + H+ + Phosphatidylcholine | cytosol | - | - | -

Genes: Mfl607, acpS, acpD, cdsA, Mfl376, Mfl626, Mfl099, Mfl315, Mfl325, Mfl474, Mfl465, pgsA, Mfl616

Subsystem: Membrane Lipid Metabolism